Saha2011- Genome-scale metabolic network of Zea mays (iRS1563) (LucianaMartins26/DielModels): Aminoacyl-tRNA biosynthesis
Organism: Zea mays
38 reactions and 25 genes.
The model file names no subsystems; reactions are grouped by the subsystem or pathway that their identifiers have in BiGG, VMH, KEGG or MetaCyc, so a group may be only a fragment of its pathway.

- ATP Day + L-Tyrosine Day + tRNA(Tyr) Day -> Diphosphate Day + AMP Day + H+ Day + L-Tyrosyl-tRNA(Tyr) Day in the cytoplasm Day. L-Tyrosine:tRNA(Tyr) ligase (AMP-forming), encoded by LOC100273781.
- ATP Day + L-Alanine Day + tRNA(Ala) Day <-> Diphosphate Day + AMP Day + H+ Day + L-Alanyl-tRNA Day in the cytoplasm Day. L-Alanine:tRNA(Ala) ligase (AMP-forming), encoded by LOC100274355.
- ATP Day + L-Arginine Day + tRNA(Arg) Day <-> Diphosphate Day + AMP Day + H+ Day + L-Arginyl-tRNA(Arg) Day in the cytoplasm Day. L-Arginine:tRNA(Arg) ligase (AMP-forming), encoded by LOC100272431 and LOC100272431 and GRMZM2G116087.
- ATP Day + L-Leucine Day + tRNA(Leu) Day <-> Diphosphate Day + AMP Day + H+ Day + L-Leucyl-tRNA Day in the cytoplasm Day. L-Leucine:tRNA(Leu) ligase (AMP-forming), encoded by LOC100285661 or LOC100285661 or LOC100382424 or LOC100282107 or LOC100382424 or LOC103652794 or LOC100502333.
- ATP Day + L-Serine Day + tRNA(Sec) Day <-> Diphosphate Day + AMP Day + 2 H+ Day + L-Seryl-tRNA(Sec) Day in the cytoplasm Day. L-serine:tRNASec ligase (AMP-forming), encoded by LOC100279709 or LOC100283446 or LOC100284053 or AC198353.5_FG004 or LOC100274531 or LOC100273522 or LOC100283446.
- ATP Day + L-Glutamine Day + H+ Day + tRNA(Gln) Day -> Diphosphate Day + AMP Day + Glutaminyl-tRNA Day in the cytoplasm Day. L-Glutamine:tRNA(Gln) ligase (AMP-forming), no gene assigned.
- ATP Day + L-Lysine Day + 3 H+ Day + tRNA(Lys) Day -> Diphosphate Day + AMP Day + L-Lysyl-tRNA Day in the cytoplasm Day. L-Lysine:tRNALys ligase (AMP-forming), encoded by LOC103654924.
- ATP Day + L-Asparagine Day + tRNA(Asn) Day -> Diphosphate Day + AMP Day + 2 H+ Day + L-Asparaginyl-tRNA(Asn) Day in the cytoplasm Day. L-Asparagine:tRNA(Asn) ligase (AMP-forming), encoded by LOC103629593.
- ATP Day + L-Cysteine Day + tRNA(Cys) Day -> Diphosphate Day + AMP Day + H+ Day + L-Cysteinyl-tRNA(Cys) Day in the cytoplasm Day. L-Cysteine:tRNA(Cys) ligase (AMP-forming), encoded by GRMZM2G030570 and GRMZM2G030570.
- ATP Day + Glycine Day + tRNA(Gly) Day -> Diphosphate Day + AMP Day + 2 H+ Day + Glycyl-tRNA(Gly) Day in the cytoplasm Day. Glycine:tRNA(Gly) ligase (AMP-forming), encoded by LOC100286133.
- ATP Day + L-Histidine Day + tRNA(His) Day -> Diphosphate Day + AMP Day + 2 H+ Day + L-Histidyl-tRNA(His) Day in the cytoplasm Day. L-Histidine:tRNA(His) ligase (AMP-forming), encoded by LOC100382228.
- ATP Day + L-Isoleucine Day + tRNA(Ile) Day -> Diphosphate Day + AMP Day + H+ Day + L-Isoleucyl-tRNA(Ile) Day in the cytoplasm Day. L-Isoleucine:tRNA(Ile) ligase (AMP-forming), encoded by LOC100282748.
- ATP Day + L-Methionine Day + tRNA(Met) Day -> Diphosphate Day + AMP Day + H+ Day + L-Methionyl-tRNA Day in the cytoplasm Day. L-Methionine:tRNAMet ligase (AMP-forming), encoded by LOC100384368.
- ATP Day + L-Phenylalanine Day + tRNA(Phe) Day -> Diphosphate Day + AMP Day + 2 H+ Day + L-Phenylalanyl-tRNA(Phe) Day in the cytoplasm Day. L-Phenylalanine:tRNA(Ala) ligase (AMP-forming), encoded by LOC100384368.
- ATP Day + L-Proline Day + tRNA(Pro) Day -> Diphosphate Day + AMP Day + H+ Day + L-Prolyl-tRNA(Pro) Day in the cytoplasm Day. L-Proline:tRNA(Pro) ligase (AMP-forming), encoded by LOC100282231.
- ATP Day + L-Serine Day + tRNA(Ser) Day -> Diphosphate Day + AMP Day + 2 H+ Day + L-Seryl-tRNA(Ser) Day in the cytoplasm Day. L-Serine:tRNA(Ser) ligase (AMP-forming), encoded by LOC100216919.
- ATP Day + L-Threonine Day + tRNA(Thr) Day -> Diphosphate Day + AMP Day + 2 H+ Day + L-Threonyl-tRNA(Thr) Day in the cytoplasm Day. L-Threonine:tRNA(Thr) ligase (AMP-forming), encoded by LOC542708.
- ATP Day + L-Tryptophan Day + tRNA(Trp) Day -> Diphosphate Day + AMP Day + H+ Day + L-Tryptophanyl-tRNA(Trp) Day in the cytoplasm Day. L-Tryptophan -tRNA(Trp) ligase (AMP-forming), encoded by LOC542708.
- ATP Day + L-Valine Day + tRNA(Val) Day -> Diphosphate Day + AMP Day + H+ Day + L-Valyl-tRNA(Val) Day in the cytoplasm Day. L-Valine:tRNAVal ligase (AMP-forming), no gene assigned.
- tRNA(Tyr) Night + ATP Night + L-Tyrosine Night -> L-Tyrosyl-tRNA(Tyr) Night + Diphosphate Night + AMP Night + H+ Night in the cytoplasm Night. L-Tyrosine:tRNA(Tyr) ligase (AMP-forming), no gene assigned.
- tRNA(Ala) Night + ATP Night + L-Alanine Night <-> L-Alanyl-tRNA Night + Diphosphate Night + AMP Night + H+ Night in the cytoplasm Night. L-Alanine:tRNA(Ala) ligase (AMP-forming), no gene assigned.
- tRNA(Arg) Night + ATP Night + L-Arginine Night <-> L-Arginyl-tRNA(Arg) Night + Diphosphate Night + AMP Night + H+ Night in the cytoplasm Night. L-Arginine:tRNA(Arg) ligase (AMP-forming), no gene assigned.
- tRNA(Leu) Night + ATP Night + L-Leucine Night <-> L-Leucyl-tRNA Night + Diphosphate Night + AMP Night + H+ Night in the cytoplasm Night. L-Leucine:tRNA(Leu) ligase (AMP-forming), no gene assigned.
- tRNA(Sec) Night + ATP Night + L-Serine Night <-> L-Seryl-tRNA(Sec) Night + Diphosphate Night + AMP Night + 2 H+ Night in the cytoplasm Night. L-serine:tRNASec ligase (AMP-forming), no gene assigned.
- tRNA(Gln) Night + ATP Night + L-Glutamine Night + H+ Night -> Glutaminyl-tRNA Night + Diphosphate Night + AMP Night in the cytoplasm Night. L-Glutamine:tRNA(Gln) ligase (AMP-forming), no gene assigned.
- tRNA(Lys) Night + ATP Night + L-Lysine Night + 3 H+ Night -> L-Lysyl-tRNA Night + Diphosphate Night + AMP Night in the cytoplasm Night. L-Lysine:tRNALys ligase (AMP-forming), no gene assigned.
- tRNA(Asn) Night + ATP Night + L-Asparagine Night -> L-Asparaginyl-tRNA(Asn) Night + Diphosphate Night + AMP Night + 2 H+ Night in the cytoplasm Night. L-Asparagine:tRNA(Asn) ligase (AMP-forming), no gene assigned.
- tRNA(Cys) Night + ATP Night + L-Cysteine Night -> L-Cysteinyl-tRNA(Cys) Night + Diphosphate Night + AMP Night + H+ Night in the cytoplasm Night. L-Cysteine:tRNA(Cys) ligase (AMP-forming), no gene assigned.
- tRNA(Gly) Night + ATP Night + Glycine Night -> Glycyl-tRNA(Gly) Night + Diphosphate Night + AMP Night + 2 H+ Night in the cytoplasm Night. Glycine:tRNA(Gly) ligase (AMP-forming), no gene assigned.
- tRNA(His) Night + ATP Night + L-Histidine Night -> L-Histidyl-tRNA(His) Night + Diphosphate Night + AMP Night + 2 H+ Night in the cytoplasm Night. L-Histidine:tRNA(His) ligase (AMP-forming), no gene assigned.
- tRNA(Ile) Night + ATP Night + L-Isoleucine Night -> L-Isoleucyl-tRNA(Ile) Night + Diphosphate Night + AMP Night + H+ Night in the cytoplasm Night. L-Isoleucine:tRNA(Ile) ligase (AMP-forming), no gene assigned.
- tRNA(Met) Night + ATP Night + L-Methionine Night -> L-Methionyl-tRNA Night + Diphosphate Night + AMP Night + H+ Night in the cytoplasm Night. L-Methionine:tRNAMet ligase (AMP-forming), no gene assigned.
- tRNA(Phe) Night + ATP Night + L-Phenylalanine Night -> L-Phenylalanyl-tRNA(Phe) Night + Diphosphate Night + AMP Night + 2 H+ Night in the cytoplasm Night. L-Phenylalanine:tRNA(Ala) ligase (AMP-forming), no gene assigned.
- tRNA(Pro) Night + ATP Night + L-Proline Night -> L-Prolyl-tRNA(Pro) Night + Diphosphate Night + AMP Night + H+ Night in the cytoplasm Night. L-Proline:tRNA(Pro) ligase (AMP-forming), no gene assigned.
- tRNA(Ser) Night + ATP Night + L-Serine Night -> L-Seryl-tRNA(Ser) Night + Diphosphate Night + AMP Night + 2 H+ Night in the cytoplasm Night. L-Serine:tRNA(Ser) ligase (AMP-forming), no gene assigned.
- tRNA(Thr) Night + ATP Night + L-Threonine Night -> L-Threonyl-tRNA(Thr) Night + Diphosphate Night + AMP Night + 2 H+ Night in the cytoplasm Night. L-Threonine:tRNA(Thr) ligase (AMP-forming), no gene assigned.
- tRNA(Trp) Night + ATP Night + L-Tryptophan Night -> L-Tryptophanyl-tRNA(Trp) Night + Diphosphate Night + AMP Night + H+ Night in the cytoplasm Night. L-Tryptophan -tRNA(Trp) ligase (AMP-forming), no gene assigned.
- tRNA(Val) Night + ATP Night + L-Valine Night -> L-Valyl-tRNA(Val) Night + Diphosphate Night + AMP Night + H+ Night in the cytoplasm Night. L-Valine:tRNAVal ligase (AMP-forming), no gene assigned.

Genes: LOC100273781, LOC100274355, LOC100272431, GRMZM2G116087, LOC103629593, GRMZM2G030570, LOC100286133, LOC100382228, LOC100282748, LOC100285661, LOC100382424, LOC100282107, LOC103652794, LOC100502333, LOC103654924, LOC100384368, LOC100282231, LOC100216919, LOC542708, LOC100279709, LOC100283446, LOC100284053, AC198353.5_FG004, LOC100274531, LOC100273522